Phenylalanine, tyrosine and tryptophan biosynthesis in an organism or community that the file does not name
Subsystem of M_xanthus_V4_efflux_P_Yeast (BondonMickael/M_xanthus-E_coli-Predation), a genome-scale metabolic model of an organism or community that the file does not name. It holds 18 reactions and 24 genes.
The model file names no subsystems; reactions are grouped by the subsystem or pathway that their identifiers have in BiGG, VMH, KEGG or MetaCyc, so a group may be only a fragment of its pathway.

reaction | equation | compartment | EC | gene rule | PMID
ATP:shikimate 3-phosphotransferase | ATP + Shikimate => ADP + H+ + 3-phosphoshikimate | cytosol | 2.7.1.71 | MXAN_3524 | -
Phosphoenolpyruvate:3-phosphoshikimate 5-O-(1-carboxyvinyl)-transferase [c] | Phosphoenolpyruvate + 3-phosphoshikimate <=> 5-O--1-Carboxyvinyl-3-phosphoshikimate + Phosphate | cytosol | 2.5.1.19 | MXAN_3520 | -
5-O-(1-Carboxyvinyl)-3-phosphoshikimate phosphate-lyase (chorismate-forming) [c] | 5-O--1-Carboxyvinyl-3-phosphoshikimate => Chorismate + Phosphate | cytosol | 4.2.3.5 | MXAN_3522 | -
Chorismate pyruvate-lyase (amino-accepting) | Chorismate + L-Glutamine => Anthranilate + L-Glutamate + H+ + Pyruvate | cytosol | 4.1.3.27 | MXAN_6072 and MXAN_6071 | -
N-(5-Phospho-D-ribosyl)anthranilate:pyrophosphate phosphoribosyl-transferase [c] | H+ + PPi + N-5-phosphoribosyl-anthranilate <=> Anthranilate + PRPP | cytosol | 2.4.2.18 | MXAN_6062 | -
Chorismate pyruvatemutase | Chorismate => Prephenate | cytosol | 5.4.99.5 | (MXAN_3220 and MXAN_3221) or (MXAN_3221 and MXAN_5840) | -
Prephenate:NAD+ oxidoreductase(decarboxylating) | NAD + Prephenate => p-hydroxyphenylpyruvate + CO2 + NADH | cytosol | 1.3.1.12 | MXAN_5840 or MXAN_3520 | -
Prephenate:NADP+ oxidoreductase(decarboxylating) | NADP + Prephenate => p-hydroxyphenylpyruvate + CO2 + NADPH | cytosol | 1.3.1.13 | MXAN_5840 | -
prephenate hydro-lyase (decarboxylating; phenylpyruvate-forming) [c] | H+ + Prephenate => CO2 + H2O + Phenylpyruvate | cytosol | 4.2.1.91, 4.2.1.51 | (MXAN_3220 and MXAN_3221) or (MXAN_3221 and MXAN_5840) | -
chorismate pyruvate-lyase (amino-accepting; anthranilate-forming) [c] | Chorismate + NH3 => Anthranilate + H2O + H+ + Pyruvate | cytosol | 4.1.3.27 | MXAN_6072 and MXAN_6071 | -
Shikimate:NADP+ 3-oxidoreductase [c] | NADP + Shikimate <=> 3-Dehydroshikimate + H+ + NADPH | cytosol | 1.1.1.282, 1.1.1.25 | MXAN_3523 | -
N-(5-Phospho-beta-D-ribosyl)anthranilate ketol-isomerase | N-5-phosphoribosyl-anthranilate <=> 1-(2-carboxyphenylamino)-1-deoxyribulose 5-phosphate | cytosol | 5.3.1.24 | MXAN_6064 | -
1-(2-Carboxyphenylamino)-1-deoxy-D-ribulose-5-phosphate carboxy-lyase(cyclizing) [c] | 1-(2-carboxyphenylamino)-1-deoxyribulose 5-phosphate + H+ => Indoleglycerol phosphate + CO2 + H2O | cytosol | 4.1.1.48 | MXAN_6063 | -
(1S,2R)-1-C-(indol-3-yl)glycerol 3-phosphate D-glyceraldehyde-3-phosphate-lyase [c] | Indoleglycerol phosphate <=> Glyceraldehyde3-phosphate + indol | cytosol | 4.2.1.20, 4.1.2.8 | MXAN_0059 and MXAN_0881 and MXAN_6577 and MXAN_5414 and MXAN_6065 and MXAN_6066 | -
L-serine hydro-lyase (adding indole; L-tryptophan-forming) [c] | indol + L-Serine <=> H2O + L-Tryptophan | cytosol | 4.2.1.20, 4.2.1.122 | MXAN_0059 and MXAN_0881 and MXAN_6577 and MXAN_5414 and MXAN_6065 and MXAN_6066 | -
Phosphoenolpyruvate:D-erythrose-4-phosphate C-(1-carboxyvinyl)transferase (phosphate hydrolysing, 2-carboxy-2-oxoethyl-forming) [c] | D-Erythrose4-phosphate + H2O + Phosphoenolpyruvate => DAHP + Phosphate | cytosol | 4.1.2.15, 2.5.1.54 | MXAN_3642 and MXAN_3526 and MXAN_3219 and MXAN_6061 | -
2-Dehydro-3-deoxy-D-arabino-heptonate 7-phosphate phosphate-lyase (cyclyzing) [c] | DAHP => 5-Dehydroquinate + Phosphate | cytosol | 4.2.3.4 | MXAN_3521 | -
3-Dehydroquinate hydro-lyase | 5-Dehydroquinate => 3-Dehydroshikimate + H2O | cytosol | 4.2.1.10 | MXAN_1400 | -

Genes: MXAN_0059, MXAN_0881, MXAN_6577, MXAN_5414, MXAN_6065, MXAN_6066, MXAN_3524, MXAN_5840, MXAN_3520, MXAN_3521, MXAN_6072, MXAN_6071, MXAN_3220, MXAN_3221, MXAN_3523, MXAN_3522, MXAN_6064, MXAN_6062, MXAN_1400, MXAN_3642, MXAN_3526, MXAN_3219, MXAN_6061, MXAN_6063